Glycine and Serine Metabolism in an organism or community that the file does not name
Subsystem of P1_A2 (Mvgnu/glyclact), a genome-scale metabolic model of an organism or community that the file does not name. It holds 16 reactions and 21 genes.
The model file names no subsystems; reactions are grouped by the subsystem or pathway that their identifiers have in BiGG, VMH, KEGG or MetaCyc, so a group may be only a fragment of its pathway.

- 4-Hydroxy-L-threonine <=> Glycolaldehyde + Glycine in the cytosol. 4-hydroxy-L-threonine aldolase, encoded by AJJDEDNH_02293.
- L-Serine + 5,6,7,8-Tetrahydrofolate <=> Glycine + H2O + 5,10-Methylenetetrahydrofolate in the cytosol. Glycine hydroxymethyltransferase, reversible (EC 2.1.2.1), encoded by AJJDEDNH_03960.
- Acetyl-CoA + Glycine <=> L-2-Amino-3-oxobutanoate + Coenzyme A in the cytosol. Glycine C-acetyltransferase (EC 2.3.1.29, 2.3.1.37), encoded by AJJDEDNH_01999.
- (S)-2-Hydroxyglutarate + Nicotinamide adenine dinucleotide <=> 2-Oxoglutarate + H+ + Nicotinamide adenine dinucleotide - reduced in the cytosol. (S)-alpha-hydroxyglutarate dehydrogenase (EC 1.1.1.272, 1.1.1.399), encoded by AJJDEDNH_04068.
- Nicotinamide adenine dinucleotide phosphate + D-Serine <=> 2-Aminomalonate semialdehyde + H+ + Nicotinamide adenine dinucleotide phosphate - reduced in the cytosol. D-serine dehydrogenase, encoded by AJJDEDNH_02632.
- Nicotinamide adenine dinucleotide phosphate + L-Serine <=> 2-Aminomalonate semialdehyde + H+ + Nicotinamide adenine dinucleotide phosphate - reduced in the cytosol. L-serine dehydrogenase (EC 1.1.1.276), encoded by AJJDEDNH_02632.
- ATP + (R)-Glycerate => D-Glycerate 2-phosphate + ADP + H+ in the cytosol. Glycerate kinase (EC 2.7.1.165, 2.7.1.31), encoded by AJJDEDNH_03061.
- 3-Phospho-D-glycerate + Nicotinamide adenine dinucleotide => 3-Phosphohydroxypyruvate + H+ + Nicotinamide adenine dinucleotide - reduced in the cytosol. Phosphoglycerate dehydrogenase (EC 1.1.1.95), encoded by AJJDEDNH_02134 or AJJDEDNH_04068.
- 3-Phosphohydroxypyruvate + L-Glutamate => 2-Oxoglutarate + O-Phospho-L-serine in the cytosol. Phosphoserine transaminase (EC 2.6.1.52), encoded by AJJDEDNH_00310.
- H2O + O-Phospho-L-serine => Phosphate + L-Serine in the cytosol. Phosphoserine phosphatase (L-serine) (EC 3.1.3.3), encoded by AJJDEDNH_01611.
- L-Serine => Ammonium + Pyruvate in the cytosol. L-serine deaminase (EC 4.3.1.15, 4.3.1.17, 4.3.1.19), encoded by AJJDEDNH_03053 or AJJDEDNH_03058 or AJJDEDNH_03461 or AJJDEDNH_03759 or AJJDEDNH_04620.
- H2O + O-Phospho-L-serine => Phosphate + L-Serine in the periplasm. Phospho-L-serine phosphatase (periplasmic) (EC 3.1.3.3), encoded by AJJDEDNH_01067 or AJJDEDNH_04379.
- H2O + O2 + Sarcosine => Formaldehyde + Glycine + Hydrogen peroxide in the cytosol. Sarcosine oxidase (EC 1.5.3.1), encoded by AJJDEDNH_00448.
- D-Serine => Ammonium + Pyruvate in the cytosol. D-serine deaminase (EC 4.3.1.18), encoded by AJJDEDNH_01895.
- (S)-2-Hydroxyglutarate + O2 => 2-Oxoglutarate + Hydrogen peroxide in the cytosol. S-2-hydroxyglutarate oxidase, encoded by AJJDEDNH_03286.
- Nicotinamide adenine dinucleotide + L-Threonine => L-2-Amino-3-oxobutanoate + H+ + Nicotinamide adenine dinucleotide - reduced in the cytosol. L-threonine dehydrogenase (EC 1.1.1.103), encoded by AJJDEDNH_02000 or AJJDEDNH_02026.